n-Phenylalkanoic acid degradation in Francisella tularensis subsp. novicida U112
Subsystem of Francisella_tularensis_subsp._novicida_U112_SEED_model (yw595/SEED), a genome-scale metabolic model of Francisella tularensis subsp. novicida U112. It holds 8 reactions and 3 genes.

- ATP + CoA + H+ + Palmitate -> PPi + AMP + Palmitoyl-CoA in the cytosol. Palmitate:CoA ligase (AMP-forming) (EC 6.2.1.3), encoded by (peg.1255) or (peg.1409).
- Acetyl-CoA + Myristoyl-CoA <-> CoA + 3-Oxopalmitoyl-CoA in the cytosol. myristoyl-CoA:acetylCoA C-myristoyltransferase (EC 2.3.1.16), encoded by peg.1412.
- Acetyl-CoA + Hexanoyl-CoA <-> CoA + 3-Oxooctanoyl-CoA in the cytosol. Hexanoyl-CoA:acetyl-CoA C-acyltransferase (EC 2.3.1.16), encoded by peg.1412.
- Acetyl-CoA + Butyryl-CoA <-> CoA + 3-Oxohexanoyl-CoA in the cytosol. Acetyl-CoA:acetyl-CoA C-acetyltransferase (EC 2.3.1.9), encoded by peg.1412.
- Acetyl-CoA + Decanoyl-CoA <-> CoA + 3-Oxododecanoyl-CoA in the cytosol. Decanoyl-CoA:acetyl-CoA C-acyltransferase (EC 2.3.1.16), encoded by peg.1412.
- Acetyl-CoA + Lauroyl-CoA <-> CoA + 3-Oxotetradecanoyl-CoA in the cytosol. Lauroyl-CoA:acetyl-CoA C-acyltransferase (EC 2.3.1.16), encoded by peg.1412.
- 2 Acetyl-CoA <-> CoA + Acetoacetyl-CoA in the cytosol. Acetyl-CoA:acetyl-CoA C-acetyltransferase (EC 2.3.1.9), encoded by peg.1412.
- Acetyl-CoA + Octanoyl-CoA <-> CoA + 3-Oxodecanoyl-CoA in the cytosol. Octanoyl-CoA:acetyl-CoA C-acyltransferase (EC 2.3.1.16), encoded by peg.1412.

Genes: peg.1255, peg.1409, peg.1412